glucosylglycerol biosynthesis in an organism or community that the file does not name
Subsystem of AC (cumbof/muODE), a genome-scale metabolic model of an organism or community that the file does not name. It holds 8 reactions and 4 genes.

1. sn-Glycerol-3-phosphate:NAD+ 2-oxidoreductase (rxn00611_c0), EC 1.1.1.94
   H+ + NADH + Glycerone-phosphate => NAD + Glycerol-3-phosphate  (cytosol)
   Genes: CP102254_1_1374

2. sn-Glycerol-3-phosphate:NADP+ 2-oxidoreductase (rxn00612_c0), EC 1.1.1.94
   H+ + NADPH + Glycerone-phosphate => NADP + Glycerol-3-phosphate  (cytosol)
   Genes: CP102254_1_1374

3. ATP:alpha-D-glucose-1-phosphate adenylyltransferase (rxn00695_c0), EC 2.7.7.27
   ATP + Glucose-1-phosphate <=> PPi + ADPglucose  (cytosol)
   Genes: CP102254_1_2178

4. alpha-D-Glucose 1-phosphate 1,6-phosphomutase (rxn00704_c0), EC 5.4.2.2
   Glucose-1-phosphate <=> D-glucose-6-phosphate  (cytosol)
   Genes: CP102254_1_3395

5. D-Ribose 1,5-phosphomutase (rxn00778_c0), EC 5.4.2.7
   Ribose 1-phosphate <=> ribose-5-phosphate  (cytosol)
   Genes: CP102254_1_1578 or CP102254_1_3395

6. alpha-D-Hexose 1-phosphate 1,6-phosphomutase (rxn02379_c0), EC 5.4.2.2
   alpha-D-Hexose 1-phosphate <=> alpha-D-Hexose 6-phosphate  (cytosol)
   Genes: CP102254_1_3395

7. alpha-D-glucose 1,6-phosphomutase (rxn12204_c0), EC 5.4.2.2
   Glucose-1-phosphate <=> beta-D-Glucose 6-phosphate  (cytosol)
   Genes: CP102254_1_3395

8. D-Ribose 1,5-phosphomutase (rxn15115_c0), EC 5.4.2.7
   Ribose 1-phosphate <=> alpha-D-Ribose 5-phosphate  (cytosol)
   Genes: CP102254_1_1578 or CP102254_1_3395